# 2-Oxocarboxylic acid metabolism - Tepiditoga spiralis
KEGG pathway ocy01210
Organism: Tepiditoga spiralis (Prokaryotes > Bacteria > Thermotogota > Tepiditoga)
Derived from the reference map by orthology, which does not show that the pathway is active here.
Class: Pathway map

2-Oxocarboxylic acids, also called 2-oxo acids and alpha-keto acids, are the most elementary set of metabolites that includes pyruvate (2-oxopropanoate), 2-oxobutanoate, oxaloacetate (2-oxosuccinate) and 2-oxoglutarate. This diagram illustrates the architecture of chain extension and modification reaction modules for 2-oxocarboxylic acids. The chain extension module RM001 is a tricarboxylic pathway where acetyl-CoA derived carbon is used to extend the chain length by one. The chain modification modules RM002 (including RM032) and RM033, together with a reductive amination step (RC00006 or RC00036), generate basic and branched-chain amino acids, respectively. The modification module RM030 is used in the biosynthesis of glucosinolates, a class of plant secondary metabolites, for conversion to oxime followed by addition of thio-glucose moiety. Furthermore, the chain extension from 2-oxoadipate to 2-oxosuberate is followed by coenzyme B biosynthesis in methonogenic archaea.

Reactions
* Pyruvate => (S)-2-Acetolactate. (S)-2-Acetolactate + CO2 <=> 2 Pyruvate (R00226, EC 2.2.1.6). Catalysed by acetolactate synthase I/II/III large subunit: OSSY52_07650.
* 3-Methyl-2-oxobutanoic acid <=> L-Valine. L-Valine + 2-Oxoglutarate <=> 3-Methyl-2-oxobutanoic acid + L-Glutamate (R01214, EC 2.6.1.42). Catalysed by branched-chain amino acid aminotransferase: ilvE (OSSY52_20750).
* 2-Oxobutanoate => (S)-2-Aceto-2-hydroxybutanoate. Pyruvate + 2-Oxobutanoate <=> (S)-2-Aceto-2-hydroxybutanoate + CO2 (R08648, EC 2.2.1.6). Catalysed by acetolactate synthase I/II/III large subunit: OSSY52_07650.
* (S)-3-Methyl-2-oxopentanoic acid <=> L-Isoleucine. L-Isoleucine + 2-Oxoglutarate <=> (S)-3-Methyl-2-oxopentanoic acid + L-Glutamate (R02199, EC 2.6.1.42). Catalysed by branched-chain amino acid aminotransferase: ilvE.
* N-Acetyl-L-glutamate 5-semialdehyde => N-Acetylornithine. N-Acetylornithine + 2-Oxoglutarate <=> N-Acetyl-L-glutamate 5-semialdehyde + L-Glutamate (R02283, EC 2.6.1.11). Catalysed by acetylornithine/N-succinyldiaminopimelate aminotransferase: argD (OSSY52_09970).
* L-Aspartate => 4-Phospho-L-aspartate. ATP + L-Aspartate <=> ADP + 4-Phospho-L-aspartate (R00480, EC 2.7.2.4). Catalysed by aspartate kinase: OSSY52_04200, OSSY52_09980.
* 4-Phospho-L-aspartate => L-Aspartate 4-semialdehyde. L-Aspartate 4-semialdehyde + Orthophosphate + NADP+ <=> 4-Phospho-L-aspartate + NADPH + H+ (R02291, EC 1.2.1.11). Catalysed by aspartate-semialdehyde dehydrogenase: OSSY52_10030.
* Links 2-Oxoglutarate + L-Phenylalanine and L-Glutamate + Phenylpyruvate. L-Phenylalanine + 2-Oxoglutarate <=> Phenylpyruvate + L-Glutamate (R00694, EC 2.6.1.1). Catalysed by aspartate aminotransferase: aspB_1 (OSSY52_01360), aspC (OSSY52_22340).
* Links 2-Oxoglutarate + L-Tyrosine and L-Glutamate + 3-(4-Hydroxyphenyl)pyruvate. L-Tyrosine + 2-Oxoglutarate <=> 3-(4-Hydroxyphenyl)pyruvate + L-Glutamate (R00734, EC 2.6.1.1). Catalysed by aspartate aminotransferase: aspB_1, aspC.
* 2-Oxoglutarate => Succinyl-CoA. 2 Reduced ferredoxin + Succinyl-CoA + CO2 + 2 H+ <=> 2 Oxidized ferredoxin + 2-Oxoglutarate + CoA (R01197, EC 1.2.7.11, 1.2.7.3). Catalysed by 2-oxoglutarate/2-oxoacid ferredoxin oxidoreductase subunit alpha: OSSY52_01620, OSSY52_01890; 2-oxoglutarate/2-oxoacid ferredoxin oxidoreductase subunit beta: OSSY52_01880, OSSY52_21040; 2-oxoglutarate ferredoxin oxidoreductase subunit delta: OSSY52_01610, OSSY52_01900; 2-oxoglutarate ferredoxin oxidoreductase subunit gamma: OSSY52_01870, OSSY52_21030.
* 2-Oxoglutarate => Succinyl-CoA. 2-Oxoglutarate + CoA + NAD+ <=> Succinyl-CoA + CO2 + NADH + H+ (R08549, EC 1.2.1.105). Catalysed by dihydrolipoyl dehydrogenase: OSSY52_16020, OSSY52_21100.
* 2-Oxoadipate => Glutaryl-CoA. 2-Oxoadipate + CoA + NAD+ <=> Glutaryl-CoA + CO2 + NADH + H+ (R01933, EC 1.2.1.-). Catalysed by dihydrolipoyl dehydrogenase: OSSY52_16020, OSSY52_21100.
* 2-Oxoadipate <=> L-2-Aminoadipate. L-2-Aminoadipate + 2-Oxoglutarate <=> 2-Oxoadipate + L-Glutamate (R01939, EC 2.6.1.39). Catalysed by 2-aminoadipate transaminase: OSSY52_01950.
* Pyruvate => Acetyl-CoA. Pyruvate + CoA + NAD+ <=> Acetyl-CoA + CO2 + NADH + H+ (R00209, EC 1.2.1.104). Catalysed by dihydrolipoyl dehydrogenase: OSSY52_16020, OSSY52_21100.
* Pyruvate => Acetyl-CoA. 2 Reduced ferredoxin + Acetyl-CoA + CO2 + 2 H+ <=> 2 Oxidized ferredoxin + Pyruvate + CoA (R01196, EC 1.2.7.1, 1.2.7.11). Catalysed by pyruvate ferredoxin oxidoreductase alpha subunit: OSSY52_01080, porA (OSSY52_02790); pyruvate ferredoxin oxidoreductase beta subunit: OSSY52_01070, porB (OSSY52_02800); pyruvate ferredoxin oxidoreductase delta subunit: vorD (OSSY52_01090), porD (OSSY52_02780); pyruvate ferredoxin oxidoreductase gamma subunit: OSSY52_01100, porC (OSSY52_02770); 2-oxoglutarate/2-oxoacid ferredoxin oxidoreductase subunit alpha: OSSY52_01620, OSSY52_01890; 2-oxoglutarate/2-oxoacid ferredoxin oxidoreductase subunit beta: OSSY52_01880, OSSY52_21040.
* 3-Methyl-2-oxobutanoic acid => 2-Methylpropanoyl-CoA. 3-Methyl-2-oxobutanoic acid + CoA + NAD+ <=> 2-Methylpropanoyl-CoA + CO2 + NADH + H+ (R01210, EC 1.2.1.25). Catalysed by dihydrolipoyl dehydrogenase: OSSY52_16020, OSSY52_21100.
* 2-Oxobutanoate => Propanoyl-CoA. 2 Oxidized ferredoxin + 2-Oxobutanoate + CoA <=> 2 Reduced ferredoxin + Propanoyl-CoA + CO2 + 2 H+ (R01199, EC 1.2.7.1). Catalysed by pyruvate ferredoxin oxidoreductase alpha subunit: OSSY52_01080, porA; pyruvate ferredoxin oxidoreductase beta subunit: OSSY52_01070, porB; pyruvate ferredoxin oxidoreductase delta subunit: vorD, porD; pyruvate ferredoxin oxidoreductase gamma subunit: OSSY52_01100, porC.
* 2-Oxobutanoate <=> (S)-2-Aminobutanoate. (S)-2-Aminobutanoate + 2-Oxoglutarate <=> 2-Oxobutanoate + L-Glutamate (R10991, EC 2.6.1.42). Catalysed by branched-chain amino acid aminotransferase: ilvE.
* (S)-3-Methyl-2-oxopentanoic acid => (S)-2-Methylbutanoyl-CoA. (S)-3-Methyl-2-oxopentanoic acid + CoA + NAD+ <=> (S)-2-Methylbutanoyl-CoA + CO2 + NADH + H+ (R03171, EC 1.2.1.25). Catalysed by dihydrolipoyl dehydrogenase: OSSY52_16020, OSSY52_21100.
* Oxaloacetate <=> L-Aspartate. L-Aspartate + 2-Oxoglutarate <=> Oxaloacetate + L-Glutamate (R00355, EC 2.6.1.1). Catalysed by aspartate aminotransferase: aspB_1, aspC.
* 4-Methyl-2-oxopentanoate <=> L-Leucine. L-Leucine + 2-Oxoglutarate <=> 4-Methyl-2-oxopentanoate + L-Glutamate (R01090, EC 2.6.1.42). Catalysed by branched-chain amino acid aminotransferase: ilvE.
* 4-Methyl-2-oxopentanoate => 3-Methylbutanoyl-CoA. 4-Methyl-2-oxopentanoate + CoA + NAD+ <=> 3-Methylbutanoyl-CoA + CO2 + NADH + H+ (R01651, EC 1.2.1.25). Catalysed by dihydrolipoyl dehydrogenase: OSSY52_16020, OSSY52_21100.
* L-Alanine <=> Pyruvate. L-Alanine + Glyoxylate <=> Pyruvate + Glycine (R00369, EC 2.6.1.-). Catalysed by 2-aminoadipate transaminase: OSSY52_01950.
* Links 2-Oxo-5-methylthiopentanoic acid and Homomethionine. 2-Oxo-5-methylthiopentanoic acid + L-Amino acid <=> Homomethionine + 2-Oxo acid (R08622, EC 2.6.1.-). Catalysed by branched-chain amino acid aminotransferase: ilvE.
* Links 2-Oxo-6-methylthiohexanoic acid and Dihomomethionine. 2-Oxo-6-methylthiohexanoic acid + L-Amino acid <=> Dihomomethionine + 2-Oxo acid (R08626, EC 2.6.1.-). Catalysed by branched-chain amino acid aminotransferase: ilvE.

Modules complete in this genome
* Pyruvate oxidation, pyruvate => acetyl-CoA (M00307)

Related pathways
* Citrate cycle (TCA cycle); Arginine biosynthesis; Alanine, aspartate and glutamate metabolism; Glycine, serine and threonine metabolism; Cysteine and methionine metabolism; Valine, leucine and isoleucine biosynthesis; Lysine biosynthesis; Lysine degradation; Pyruvate metabolism; Propanoate metabolism; Methane metabolism
